A KEGG organism pathway
Organism: Wolbachia endosymbiont of Listronotus oregonensis (Prokaryotes > Bacteria > Alphaproteobacteria > Wolbachia)
Derived from the reference map by orthology, which does not show that the pathway is active here.

Reactions
- 3-Ketoglutaryl-[acp] methyl ester => 3-Hydroxyglutaryl-[acp] methyl ester. 3-Ketoglutaryl-[acp] methyl ester + NADPH + H+ <=> 3-Hydroxyglutaryl-[acp] methyl ester + NADP+ (R10116, EC 1.1.1.100). Catalysed by 3-oxoacyl-[acyl-carrier protein] reductase: fabG (NMD99_02520).
- 3-Hydroxyglutaryl-[acp] methyl ester => Enoylglutaryl-[acp] methyl ester. 3-Hydroxyglutaryl-[acp] methyl ester <=> Enoylglutaryl-[acp] methyl ester + H2O (R10117, EC 4.2.1.59). Catalysed by 3-hydroxyacyl-[acyl-carrier-protein] dehydratase: fabZ (NMD99_07595).
- 3-Ketopimeloyl-[acp] methyl ester => 3-Hydroxypimeloyl-[acp] methyl ester. 3-Ketopimeloyl-[acp] methyl ester + NADPH + H+ <=> 3-Hydroxypimeloyl-[acp] methyl ester + NADP+ (R10120, EC 1.1.1.100). Catalysed by 3-oxoacyl-[acyl-carrier protein] reductase: fabG.
- 3-Hydroxypimeloyl-[acp] methyl ester => Enoylpimeloyl-[acp] methyl ester. 3-Hydroxypimeloyl-[acp] methyl ester <=> Enoylpimeloyl-[acp] methyl ester + H2O (R10121, EC 4.2.1.59). Catalysed by 3-hydroxyacyl-[acyl-carrier-protein] dehydratase: fabZ.
- Biotin => Biotinyl-5'-AMP. ATP + Biotin <=> Diphosphate + Biotinyl-5'-AMP (R01074, EC 6.3.4.15). Catalysed by BirA family transcriptional regulator, biotin operon repressor / biotin---[acetyl-CoA-carboxylase] ligase: NMD99_07205.
- Biotinyl-5'-AMP => Holo-[carboxylase]. Biotinyl-5'-AMP + Apo-[carboxylase] <=> AMP + Holo-[carboxylase] (R05145, EC 6.3.4.15). Catalysed by BirA family transcriptional regulator, biotin operon repressor / biotin---[acetyl-CoA-carboxylase] ligase: NMD99_07205.

The pathway described above: Biotin metabolism - Wolbachia endosymbiont of Listronotus oregonensis
KEGG pathway welo00780
Class: Metabolism > Metabolism of cofactors and vitamins

Biotin (vitamin H or vitamin B7) is the essential cofactor of biotin-dependent carboxylases, such as pyruvate carboxylase and acetyl-CoA carboxylase. Mammals cannot synthesize biotin, while in bacteria, fungi, and plants it is synthesized from pimelate thioester through different pathways. In E. coli and many organisms, pimelate thioester is derived from malonyl-ACP. The pathway starts with the methylation to malonyl-ACP methyl ester, followed by the fatty acid chain elongation cycle to form pimeloyl-ACP methyl ester, which is then demethylated to form pimeloyl-ACP. Pimeloyl-ACP is converted to biotin through the final four steps in the biotin bicyclic ring assembly, which are conserved among biotin-producing organisms. In B. subtilis, biotin is derived from pimeloyl-ACP formed by oxidative cleavage of long-chain acyl-ACPs. Some bacteria synthesize biotin from pimeloyl-CoA derived from pimelate. Biotin is covalently attached to biotin-dependent carboxylase by biotin protein ligase, also known as holocarboxylase synthase in mammals, to form an active holocarboxylase. After degradation of the biotinylated carboxylase into biocytin, it is further degraded by biotinidase to release free biotin, which is recycled in holocarboxylase synthesis. Biotin is catabolized by beta-oxidation of the valeric acid side chain or oxidation of sulfur in the heterocyclic ring.
